# Nucleotide excision repair - Vibrio cholerae O49 1154-74
KEGG pathway vcx03420
Organism: Vibrio cholerae O49 1154-74 (Prokaryotes > Bacteria > other Gammaproteobacteria > Vibrio)
Genes are placed on KEGG's reference pathway by orthology. The organism may not use every step.
Class: Genetic Information Processing > Replication and repair

[Genes]
- mfd (VAA049_987): transcription-repair coupling factor [K03723; EC 5.6.2.4]
- uvrA (VAA049_3282): excinuclease ABC subunit A [K03701]
- uvrB (VAA049_2731): excinuclease ABC subunit B [K03702]
- uvrC (VAA049_2529): excinuclease ABC subunit C [K03703]
- uvrD (VAA049_3509): DNA helicase II [K03657; EC 5.6.2.4]
- polA (VAA049_94): DNA polymerase I [K02335; EC 2.7.7.7]
- ligA (VAA049_2775): DNA ligase, NAD-dependent [K01972; EC 6.5.1.2]
